Xylene degradation in Methanococcus voltae (strain ATCC BAA-1334 / A3)
Subsystem of Path2Models BMID000000141173, a genome-scale metabolic model of Methanococcus voltae (strain ATCC BAA-1334 / A3). It holds 1 reaction and 1 gene.
The model assigns no subsystems; reactions are grouped by the KEGG pathway of their KEGG reaction, so a group may be only a fragment of its pathway. Arrows are two-way because the pipeline did not curate directions.

reaction | equation | compartment | EC | gene rule | PMID
acetaldehyde:NAD+ oxidoreductase (CoA-acetylating) | H(+) + NADH(2-) + acetyl-CoA(4-) <-> CoA + acetaldehyde + NAD(+) | intracellular | 1.2.1.10 | MetaCyc_GHV9_1661_MONOMER | -